A KEGG organism pathway
Organism: Mycobacterium tuberculosis Erdman = ATCC 35801 (Prokaryotes > Bacteria > Actinomycetota > Mycobacterium)
Derived from the reference map by orthology, which does not show that the pathway is active here.

Reactions:
  2-Hydroxy-2,4-pentadienoate => 4-Hydroxy-2-oxopentanoate. 2-Hydroxy-2,4-pentadienoate + H2O <=> 4-Hydroxy-2-oxopentanoate (R02601, EC 4.2.1.80). Catalysed by 2-keto-4-pentenoate hydratase: ERDMAN_3880.
  4-Hydroxy-2-oxopentanoate => Pyruvate + Acetaldehyde. Acetaldehyde + Pyruvate <=> 4-Hydroxy-2-oxopentanoate (R00750, EC 4.1.3.39). Catalysed by 4-hydroxy 2-oxovalerate aldolase: mhpE (ERDMAN_3810), ERDMAN_3878.
  Acetaldehyde <=> Acetyl-CoA. Acetaldehyde + CoA + NAD+ <=> Acetyl-CoA + NADH + H+ (R00228, EC 1.2.1.10). Catalysed by acetaldehyde dehydrogenase: ERDMAN_3879.

The pathway described above: Xylene degradation - Mycobacterium tuberculosis Erdman = ATCC 35801
KEGG pathway mtn00622
Class: Metabolism > Xenobiotics biodegradation and metabolism
